2016_03_22_sbml_test (marichards/methanococcus): Methionine Biosynthesis
Organism: an organism or community that the file does not name
10 reactions and 7 genes.

reaction | equation | compartment | EC | gene rule | PMID
O-Acetyl-L-homoserine acetate-lyase (adding methanethiol) | O-Acetyl-L-homoserine + H2S2O3 + trdrd => trdox + Homocysteine + Sulfite + Acetate | cytosol | 2.5.1.49 | kb|g.575.peg.12 | -
5-Methyltetrahydropteroyltri-L-glutamate:L-homocysteine | Homocysteine + 5-Methyltetrahydropteroyltri-L-glutamate <=> L-Methionine + Tetrahydropteroyltri-L-glutamate | cytosol | 2.1.1.14 | kb|g.575.peg.401 | -
ATP:L-methione S-adenosyltransferase | L-Methionine + H2O + ATP => Phosphate + PPi + S-Adenosyl-L-methionine | cytosol | 2.5.1.6 | kb|g.575.peg.1640 | -
Homocysteine Synthesis | L-Aspartate4-semialdehyde + H2S + H2 <=> Homocysteine + H2O | cytosol | - | kb|g.575.peg.1358 and kb|g.575.peg.1359 | -
Methionine Synthase | Homocysteine + 5-Methyl-H4MPT => L-Methionine + H4MPT | cytosol | - | kb|g.575.peg.401 | -
L-Homoserine:NADP+ oxidoreductase | H+ + NADPH + L-Aspartate4-semialdehyde => NADP + L-Homoserine | cytosol | 1.1.1.3 | kb|g.575.peg.1702 | -
ATP:L-homoserine O-phosphotransferase | L-Homoserine + ATP <=> ADP + O-Phospho-L-homoserine | cytosol | 2.7.1.39 | kb|g.575.peg.295 | -
O-Acetyl-L-homoserine acetate-lyase (adding methanethiol) | O-Acetyl-L-homoserine + H2S => H+ + Homocysteine + Acetate | cytosol | 2.5.1.49, 4.2.99.8, 4.2.99.10 | kb|g.575.peg.12 | -
L-Homoserine:NAD+ oxidoreductase | H+ + NADH + L-Aspartate4-semialdehyde => NAD + L-Homoserine | cytosol | 1.1.1.3 | kb|g.575.peg.1702 | -
O-Succinyl-L-homoserine succinate-lyase (adding cysteine) | H2S + O-Succinyl-L-homoserine => H+ + Homocysteine + Succinate | cytosol | 2.5.1.48, 4.2.99.9, 2.5.1.- | kb|g.575.peg.12 | -